Pathway: Lipoic acid metabolism - Francisella philomiragia O#319-067
KEGG pathway fpx00785
Organism: Francisella philomiragia O#319-067 (Prokaryotes > Bacteria > other Gammaproteobacteria > Francisella)
The steps and any description are KEGG's general ones. This genome's genes are matched to them by orthology.
Class: Metabolism > Metabolism of cofactors and vitamins

## Pyruvate oxidation, pyruvate => acetyl-CoA (module M00307, complete in this genome)
1) Pyruvate + Thiamin diphosphate => 2-(alpha-Hydroxyethyl)thiamine diphosphate. Pyruvate + Thiamin diphosphate <=> 2-(alpha-Hydroxyethyl)thiamine diphosphate + CO2 (R00014, EC 1.2.4.1). Catalysed by pyruvate dehydrogenase E1 component: aceE (KU46_128).
2) 2-(alpha-Hydroxyethyl)thiamine diphosphate + Enzyme N6-(lipoyl)lysine <=> [Dihydrolipoyllysine-residue acetyltransferase] S-acetyldihydrolipoyllysine + Thiamin diphosphate (R03270, EC 1.2.4.1). Catalysed by pyruvate dehydrogenase E1 component: aceE.
3) [Dihydrolipoyllysine-residue acetyltransferase] S-acetyldihydrolipoyllysine => Acetyl-CoA + Enzyme N6-(dihydrolipoyl)lysine. Acetyl-CoA + Enzyme N6-(dihydrolipoyl)lysine <=> CoA + [Dihydrolipoyllysine-residue acetyltransferase] S-acetyldihydrolipoyllysine (R02569, EC 2.3.1.12). Catalysed by pyruvate dehydrogenase E2 component (dihydrolipoyllysine-residue acetyltransferase): aceF (KU46_127).
Alternative to steps 1-3: Pyruvate => Acetyl-CoA. Pyruvate + CoA + NAD+ <=> Acetyl-CoA + CO2 + NADH + H+ (R00209, EC 1.2.1.104). Catalysed by pyruvate dehydrogenase E1 component: aceE; dihydrolipoyl dehydrogenase: lpdA (KU46_126); pyruvate dehydrogenase E2 component (dihydrolipoyllysine-residue acetyltransferase): aceF.
4) Enzyme N6-(dihydrolipoyl)lysine <=> Enzyme N6-(lipoyl)lysine. Enzyme N6-(dihydrolipoyl)lysine + NAD+ <=> Enzyme N6-(lipoyl)lysine + NADH + H+ (R07618, EC 1.8.1.4). Catalysed by dihydrolipoyl dehydrogenase: lpdA.

## Lipoic acid biosynthesis, plants and bacteria, octanoyl-ACP => dihydrolipoyl-E2/H (module M00881, complete in this genome)
1) Octanoyl-[acp] => [Lipoyl-carrier protein E2]-N6-octanoyl-L-lysine. Octanoyl-[acp] + Lipoyl-carrier protein E2 <=> [Lipoyl-carrier protein E2]-N6-octanoyl-L-lysine + Acyl-carrier protein (R12427, EC 2.3.1.181). Catalysed by lipoyl(octanoyl) transferase: lipB (KU46_1591).
2) [Lipoyl-carrier protein E2]-N6-octanoyl-L-lysine => Enzyme N6-(dihydrolipoyl)lysine. [Lipoyl-carrier protein E2]-N6-octanoyl-L-lysine + [Fe-S] cluster scaffold protein carrying a [4Fe-4S]2+ cluster + 2 S-Adenosyl-L-methionine + 2 Reduced [2Fe-2S] ferredoxin + 8 H+ <=> Enzyme N6-(dihydrolipoyl)lysine + [Fe-S] cluster scaffold protein + 2 Hydrogen sulfide + 4 Fe2+ + 2 L-Methionine + 2 5'-Deoxyadenosine + 2 Oxidized [2Fe-2S] ferredoxin (R12423, EC 2.8.1.8). Catalysed by lipoyl synthase: lipA (KU46_1739).
3) From the substrate of step 1: Octanoyl-[acp] => [Glycine cleavage system H]-N6-octanoyl-L-lysine. Octanoyl-[acp] + Glycine cleavage system H <=> [Glycine cleavage system H]-N6-octanoyl-L-lysine + Acyl-carrier protein (R12428, EC 2.3.1.181). Catalysed by lipoyl(octanoyl) transferase: lipB.
4) [Glycine cleavage system H]-N6-octanoyl-L-lysine => Dihydrolipoylprotein. [Glycine cleavage system H]-N6-octanoyl-L-lysine + [Fe-S] cluster scaffold protein carrying a [4Fe-4S]2+ cluster + 2 S-Adenosyl-L-methionine + 2 Reduced [2Fe-2S] ferredoxin + 8 H+ <=> Dihydrolipoylprotein + [Fe-S] cluster scaffold protein + 2 Hydrogen sulfide + 4 Fe2+ + 2 L-Methionine + 2 5'-Deoxyadenosine + 2 Oxidized [2Fe-2S] ferredoxin (R12424, EC 2.8.1.8). Catalysed by lipoyl synthase: lipA.

## Glycine cleavage system (module M00621, complete in this genome)
1) Glycine + Lipoylprotein <=> [Protein]-S8-aminomethyldihydrolipoyllysine + CO2 (R03425, EC 1.4.4.2). Catalysed by glycine cleavage system P protein (glycine dehydrogenase) subunit 1: KU46_1038; glycine cleavage system P protein (glycine dehydrogenase) subunit 2: KU46_1039.
2) [Protein]-S8-aminomethyldihydrolipoyllysine + Tetrahydrofolate <=> Dihydrolipoylprotein + 5,10-Methylenetetrahydrofolate + Ammonia (R04125, EC 2.1.2.10). Catalysed by glycine cleavage system T protein (aminomethyltransferase): gcvT (KU46_1036).
3) Dihydrolipoylprotein <=> Lipoylprotein. Dihydrolipoylprotein + NAD+ <=> Lipoylprotein + NADH + H+ (R03815, EC 1.8.1.4). Catalysed by dihydrolipoyl dehydrogenase: lpdA.
4) From the substrate of step 2: Glycine + Tetrahydrofolate => Ammonia + 5,10-Methylenetetrahydrofolate. Glycine + Tetrahydrofolate + NAD+ <=> 5,10-Methylenetetrahydrofolate + Ammonia + CO2 + NADH + H+ (R01221, EC 1.4.1.27). Catalysed by glycine cleavage system P protein (glycine dehydrogenase) subunit 1: KU46_1038; glycine cleavage system P protein (glycine dehydrogenase) subunit 2: KU46_1039; dihydrolipoyl dehydrogenase: lpdA; glycine cleavage system T protein (aminomethyltransferase): gcvT; glycine cleavage system H protein: gcvH (KU46_1037), gcvH (KU46_1267).

## Further reactions
2-Oxoglutarate + Thiamin diphosphate => 3-Carboxy-1-hydroxypropyl-ThPP. 2-Oxoglutarate + Thiamin diphosphate <=> 3-Carboxy-1-hydroxypropyl-ThPP + CO2 (R00621, EC 1.2.4.2). Catalysed by 2-oxoglutarate dehydrogenase E1 component: sucA (KU46_353).
3-Carboxy-1-hydroxypropyl-ThPP + Enzyme N6-(lipoyl)lysine <=> [Dihydrolipoyllysine-residue succinyltransferase] S-succinyldihydrolipoyllysine + Thiamin diphosphate (R03316, EC 1.2.4.2). Catalysed by 2-oxoglutarate dehydrogenase E1 component: sucA.
[Dihydrolipoyllysine-residue succinyltransferase] S-glutaryldihydrolipoyllysine => Enzyme N6-(dihydrolipoyl)lysine + Glutaryl-CoA. Glutaryl-CoA + Enzyme N6-(dihydrolipoyl)lysine <=> CoA + [Dihydrolipoyllysine-residue succinyltransferase] S-glutaryldihydrolipoyllysine (R02571, EC 2.3.1.61). Catalysed by 2-oxoglutarate dehydrogenase E2 component (dihydrolipoamide succinyltransferase): sucB (KU46_352).
[Dihydrolipoyllysine-residue succinyltransferase] S-succinyldihydrolipoyllysine => Succinyl-CoA + Enzyme N6-(dihydrolipoyl)lysine. Succinyl-CoA + Enzyme N6-(dihydrolipoyl)lysine <=> CoA + [Dihydrolipoyllysine-residue succinyltransferase] S-succinyldihydrolipoyllysine (R02570, EC 2.3.1.61). Catalysed by 2-oxoglutarate dehydrogenase E2 component (dihydrolipoamide succinyltransferase): sucB.
(R)-Lipoate => Lipoyl-AMP. ATP + (R)-Lipoate <=> Diphosphate + Lipoyl-AMP (R07770, EC 6.3.1.20). Catalysed by lipoate---protein ligase: KU46_1708.
Octanoic acid => [Lipoyl-carrier protein E2]-N6-octanoyl-L-lysine. ATP + Octanoic acid + Lipoyl-carrier protein E2 <=> [Lipoyl-carrier protein E2]-N6-octanoyl-L-lysine + AMP + Diphosphate (R12429, EC 6.3.1.20). Catalysed by lipoate---protein ligase: KU46_1708.
(R)-Lipoate => Lipoylprotein. ATP + (R)-Lipoate + Glycine cleavage system H <=> Lipoylprotein + AMP + Diphosphate (R12433, EC 6.3.1.20). Catalysed by lipoate---protein ligase: KU46_1708.
Dihydrolipoate => Dihydrolipoyl-AMP. ATP + Dihydrolipoate <=> Dihydrolipoyl-AMP + Diphosphate (R12434). Catalysed by lipoate---protein ligase: KU46_1708.
(R)-Lipoate => Enzyme N6-(lipoyl)lysine. ATP + (R)-Lipoate + Lipoyl-carrier protein E2 <=> Enzyme N6-(lipoyl)lysine + AMP + Diphosphate (R12449, EC 6.3.1.20). Catalysed by lipoate---protein ligase: KU46_1708.

## Modules complete in this genome
Glycine cleavage system (M00621)
Pyruvate oxidation, pyruvate => acetyl-CoA (M00307)
Lipoic acid biosynthesis, plants and bacteria, octanoyl-ACP => dihydrolipoyl-E2/H (M00881)
